Model Exported from COBRA Toolbox (hongzhonglu/yeast_GEM_multi_omics_analysis): Transport [vm, gm]
Organism: Saccharomyces cerevisiae S288C
8 reactions.

reaction | equation | compartment | EC | gene rule | PMID
1-phosphatidyl-1D-myo-inositol 3-phosphate (1-16:0, 2-16:1) transport, vacuolar membrane-Golgi membrane | 1-phosphatidyl-1D-myo-inositol 3-phosphate (1-16:0, 2-16:1) (s_3392) <=> 1-phosphatidyl-1D-myo-inositol 3-phosphate (1-16:0, 2-16:1) (s_3568) | cytoplasm | - | - | -
1-phosphatidyl-1D-myo-inositol 3-phosphate (1-16:1, 2-16:1) transport, vacuolar membrane-Golgi membrane | 1-phosphatidyl-1D-myo-inositol 3-phosphate (1-16:1, 2-16:1) (s_3393) <=> 1-phosphatidyl-1D-myo-inositol 3-phosphate (1-16:1, 2-16:1) (s_3569) | cytoplasm | - | - | -
1-phosphatidyl-1D-myo-inositol 3-phosphate (1-18:0, 2-16:1) transport, vacuolar membrane-Golgi membrane | 1-phosphatidyl-1D-myo-inositol 3-phosphate (1-18:0, 2-16:1) (s_3394) <=> 1-phosphatidyl-1D-myo-inositol 3-phosphate (1-18:0, 2-16:1) (s_3570) | cytoplasm | - | - | -
1-phosphatidyl-1D-myo-inositol 3-phosphate (1-18:1, 2-16:1) transport, vacuolar membrane-Golgi membrane | 1-phosphatidyl-1D-myo-inositol 3-phosphate (1-18:1, 2-16:1) (s_3395) <=> 1-phosphatidyl-1D-myo-inositol 3-phosphate (1-18:1, 2-16:1) (s_3571) | cytoplasm | - | - | -
1-phosphatidyl-1D-myo-inositol 3-phosphate (1-16:0, 2-18:1) transport, vacuolar membrane-Golgi membrane | 1-phosphatidyl-1D-myo-inositol 3-phosphate (1-16:0, 2-18:1) (s_3396) <=> 1-phosphatidyl-1D-myo-inositol 3-phosphate (1-16:0, 2-18:1) (s_3572) | cytoplasm | - | - | -
1-phosphatidyl-1D-myo-inositol 3-phosphate (1-16:1, 2-18:1) transport, vacuolar membrane-Golgi membrane | 1-phosphatidyl-1D-myo-inositol 3-phosphate (1-16:1, 2-18:1) (s_3397) <=> 1-phosphatidyl-1D-myo-inositol 3-phosphate (1-16:1, 2-18:1) (s_3573) | cytoplasm | - | - | -
1-phosphatidyl-1D-myo-inositol 3-phosphate (1-18:0, 2-18:1) transport, vacuolar membrane-Golgi membrane | 1-phosphatidyl-1D-myo-inositol 3-phosphate (1-18:0, 2-18:1) (s_3398) <=> 1-phosphatidyl-1D-myo-inositol 3-phosphate (1-18:0, 2-18:1) (s_3574) | cytoplasm | - | - | -
1-phosphatidyl-1D-myo-inositol 3-phosphate (1-18:1, 2-18:1) transport, vacuolar membrane-Golgi membrane | 1-phosphatidyl-1D-myo-inositol 3-phosphate (1-18:1, 2-18:1) (s_3399) <=> 1-phosphatidyl-1D-myo-inositol 3-phosphate (1-18:1, 2-18:1) (s_3575) | cytoplasm | - | - | -